Phosphatidylcholine Biosynthesis PC(18:4(6Z,9Z,12Z,15Z)/22:4(7Z,10Z,13Z,16Z)) (SMP0087019, PW088038)

Organism: Rattus norvegicus
Category: Metabolic
Propagated by homology from PW015428

Summary:
Phosphatidylcholines (PC) are a class of phospholipids that incorporate a phosphocholine headgroup into a diacylglycerol backbone. They are the most abundant phospholipid in eukaryotic cell membranes and has both structural and signalling roles. In eukaryotes, there exist two phosphatidylcholine biosynthesis pathways: the Kennedy pathway and the methylation pathway. The Kennedy pathway begins with the direct phosphorylation of free choline into phosphocholine followed by conversion into CDP-choline and subsequently phosphatidylcholine. It is the major synthesis route in animals. The methylation pathway involves the 3 successive methylations of phosphatidylethanolamine to form phosphatidylcholine. The first reaction of the Kennedy pathway involves the cytosol-localized enzyme choline/ethanolamine kinase catalyzing the conversion of choline into phosphocholine. Second, choline-phosphate cytidylyltransferase, localized to the endoplasmic reticulum membrane, catalyzes the conversion of phosphocholine to CDP-choline. Last, choline/ethanolaminephosphotransferase catalyzes phosphatidylcholine biosynthesis from CDP-choline. It requires either magnesium or manganese ions as cofactors. A parallel Kennedy pathway forms phosphatidylethanolamine from ethanolamine - the only difference being a different enzyme, ethanolamine-phosphate cytidylyltransferase, catalyzing the second step. Phosphatidylethanolamine is also synthesized from phosphatidylserine in the mitochondrial membrane by phosphatidylserine decarboxylase. Phosphatidylethanolamine funnels into the methylation pathway in which phosphatidylethanolamine N-methyltransferase (PEMT) then catalyzes three sequential N-methylation steps to convert phosphatidylethanolamine to phosphatidylcholine. PEMT uses S-adenosyl-L-methionine as a methyl donor.

Steps:
1. PS(18:4(6Z,9Z,12Z,15Z)/22:4(7Z,10Z,13Z,16Z)) => PE(18:4(6Z,9Z,12Z,15Z)/22:4(7Z,10Z,13Z,16Z)) + Carbon dioxide; catalyst: Phosphatidylserine decarboxylase proenzyme, mitochondrial (Pisd)
2. Transport: PE(18:4(6Z,9Z,12Z,15Z)/22:4(7Z,10Z,13Z,16Z)) [Endoplasmic Reticulum Membrane] => PE(18:4(6Z,9Z,12Z,15Z)/22:4(7Z,10Z,13Z,16Z)) [Mitochondrial membrane]
3. Transport: PE(18:4(6Z,9Z,12Z,15Z)/22:4(7Z,10Z,13Z,16Z)) [Mitochondrial Inner Membrane] => PE(18:4(6Z,9Z,12Z,15Z)/22:4(7Z,10Z,13Z,16Z)) [Mitochondrial membrane]
4. PE(18:4(6Z,9Z,12Z,15Z)/22:4(7Z,10Z,13Z,16Z)) + S-Adenosylmethionine => S-Adenosylhomocysteine + PE-NMe(18:4(6Z,9Z,12Z,15Z)/22:4(7Z,10Z,13Z,16Z)); catalyst: Phosphatidylethanolamine N-methyltransferase (Pemt)
5. PE-NMe(18:4(6Z,9Z,12Z,15Z)/22:4(7Z,10Z,13Z,16Z)) + S-Adenosylmethionine => S-Adenosylhomocysteine + PE-NMe2(18:4(6Z,9Z,12Z,15Z)/22:4(7Z,10Z,13Z,16Z)); catalyst: Phosphatidylethanolamine N-methyltransferase (Pemt); EC 2.1.1.71
6. PE-NMe2(18:4(6Z,9Z,12Z,15Z)/22:4(7Z,10Z,13Z,16Z)) + S-Adenosylmethionine => PC(18:4(6Z,9Z,12Z,15Z)/22:4(7Z,10Z,13Z,16Z)) + S-Adenosylhomocysteine; catalyst: Phosphatidylethanolamine N-methyltransferase (Pemt); EC 2.1.1.71
7. Transport: PC(18:4(6Z,9Z,12Z,15Z)/22:4(7Z,10Z,13Z,16Z)) [Endoplasmic Reticulum Membrane] => PC(18:4(6Z,9Z,12Z,15Z)/22:4(7Z,10Z,13Z,16Z)) [Mitochondrial membrane]
8. Ethanolamine + Adenosine triphosphate => Adenosine diphosphate + Hydrogen Ion + O-Phosphoethanolamine; catalyst: Choline/ethanolamine kinase (Chka); EC 2.7.1.82
9. Cytidine triphosphate + O-Phosphoethanolamine => CDP-Ethanolamine + Pyrophosphate; catalyst: Ethanolamine-phosphate cytidylyltransferase (Pcyt2); EC 2.7.7.14
10. DG(18:4(6Z,9Z,12Z,15Z)/22:4(7Z,10Z,13Z,16Z)/0:0) + CDP-Ethanolamine => Cytidine monophosphate + PE(18:4(6Z,9Z,12Z,15Z)/22:4(7Z,10Z,13Z,16Z)); catalyst: Cholinephosphotransferase 1 (Chpt1)
11. Choline + Adenosine triphosphate => Adenosine diphosphate + Phosphorylcholine; catalyst: Choline/ethanolamine kinase (Chka)
12. Cytidine triphosphate + Phosphorylcholine => CDP-Choline + Pyrophosphate; catalyst: Choline-phosphate cytidylyltransferase (Pcyt1a); EC 2.7.7.15
13. DG(18:4(6Z,9Z,12Z,15Z)/22:4(7Z,10Z,13Z,16Z)/0:0) + CDP-Choline => Cytidine monophosphate + PC(18:4(6Z,9Z,12Z,15Z)/22:4(7Z,10Z,13Z,16Z)) + Hydrogen Ion; catalyst: Cholinephosphotransferase 1 (Chpt1)

Proteins:
Phosphatidylethanolamine N-methyltransferase (Pemt, Q08388); Phosphatidylserine decarboxylase proenzyme, mitochondrial (Pisd, D3ZAW2); Choline-phosphate cytidylyltransferase A (Pcyt1a, P19836); Ethanolamine-phosphate cytidylyltransferase (Pcyt2, O88637); Choline kinase alpha (Chka, Q01134); Cholinephosphotransferase 1 (Chpt1, Q66H21)

Metabolites:
Adenosine diphosphate; Adenosine triphosphate; CDP-Choline; CDP-Ethanolamine; Carbon dioxide; Choline; Cytidine monophosphate; Cytidine triphosphate; DG(18:4(6Z,9Z,12Z,15Z)/22:4(7Z,10Z,13Z,16Z)/0:0); Ethanolamine; Hydrogen Ion; O-Phosphoethanolamine; PC(18:4(6Z,9Z,12Z,15Z)/22:4(7Z,10Z,13Z,16Z)); PE(18:4(6Z,9Z,12Z,15Z)/22:4(7Z,10Z,13Z,16Z)); PE-NMe(18:4(6Z,9Z,12Z,15Z)/22:4(7Z,10Z,13Z,16Z)); PE-NMe2(18:4(6Z,9Z,12Z,15Z)/22:4(7Z,10Z,13Z,16Z)); PS(18:4(6Z,9Z,12Z,15Z)/22:4(7Z,10Z,13Z,16Z)); Phosphorylcholine; Pyrophosphate; S-Adenosylhomocysteine; S-Adenosylmethionine